1292.160 (emmamglass/PATHGENN): Primary bile acid biosynthesis
Organism: Staphylococcus warneri
4 reactions and 1 gene.
The model file names no subsystems; reactions are grouped by the subsystem or pathway that their identifiers have in BiGG, VMH, KEGG or MetaCyc, so a group may be only a fragment of its pathway.
Identifiers like cbb:CLD_2374 are KEGG genes, often of other species, which seem to stand in for this genome's matching genes.

reaction | equation | compartment | EC | gene rule | PMID
Glycochenodeoxycholate amidohydrolase | Glycochenodeoxycholate + H2O <-> Chenodiol + Glycine | cytosol | 3.5.1.24 | cbb:CLD_2374 | -
Glycocholate amidohydrolase | Glycocholate + H2O <-> Cholate + Glycine | cytosol | 3.5.1.24 | cbb:CLD_2374 | -
Taurocholate amidohydrolase | Taurocholate + H2O <-> Taurine + Cholate | cytosol | 3.5.1.24 | cbb:CLD_2374 | -
chenodeoxycholoyltaurine amidohydrolase | Taurochenodeoxycholate + H2O <-> Taurine + Chenodiol | cytosol | 3.5.1.24, 3.5.1.74 | cbb:CLD_2374 | -